Riboflavin metabolism - Enterobacter hormaechei subsp. xiangfangensis 34399
KEGG pathway eclx00740
Organism: Enterobacter hormaechei subsp. xiangfangensis 34399 (Prokaryotes > Bacteria > Enterobacteria > Enterobacter)
Genes are placed on KEGG's reference pathway by orthology. The organism may not use every step.
Class: Metabolism > Metabolism of cofactors and vitamins

Riboflavin biosynthesis, plants and bacteria, GTP => riboflavin/FMN/FAD (module M00125, complete in this genome)
(1) GTP => 2,5-Diamino-6-(5-phospho-D-ribosylamino)pyrimidin-4(3H)-one. GTP + 4 H2O <=> Formate + 2,5-Diamino-6-(5-phospho-D-ribosylamino)pyrimidin-4(3H)-one + 2 Orthophosphate (R00425, EC 3.5.4.25). Catalysed by GTP cyclohydrolase II: ribA (LI66_12190).
(2) 2,5-Diamino-6-(5-phospho-D-ribosylamino)pyrimidin-4(3H)-one => 5-Amino-6-(5'-phosphoribosylamino)uracil. 2,5-Diamino-6-(5-phospho-D-ribosylamino)pyrimidin-4(3H)-one + H2O <=> 5-Amino-6-(5'-phosphoribosylamino)uracil + Ammonia (R03459, EC 3.5.4.26). Catalysed by diaminohydroxyphosphoribosylaminopyrimidine deaminase / 5-amino-6-(5-phosphoribosylamino)uracil reductase: ribD (LI66_04755).
(3) 5-Amino-6-(5'-phosphoribosylamino)uracil => 5-Amino-6-(5'-phospho-D-ribitylamino)uracil. 5-Amino-6-(5'-phospho-D-ribitylamino)uracil + NADP+ <=> 5-Amino-6-(5'-phosphoribosylamino)uracil + NADPH + H+ (R03458, EC 1.1.1.193). Catalysed by diaminohydroxyphosphoribosylaminopyrimidine deaminase / 5-amino-6-(5-phosphoribosylamino)uracil reductase: ribD.
(4) 5-Amino-6-(5'-phospho-D-ribitylamino)uracil => 5-Amino-6-(1-D-ribitylamino)uracil. 5-Amino-6-(5'-phospho-D-ribitylamino)uracil + H2O <=> 5-Amino-6-(1-D-ribitylamino)uracil + Orthophosphate (R07280, EC 3.1.3.104). Catalysed by FMN hydrolase / 5-amino-6-(5-phospho-D-ribitylamino)uracil phosphatase: LI66_07090; FMN hydrolase / 5-amino-6-(5-phospho-D-ribitylamino)uracil phosphatase: LI66_00955.
(5) New starting compound: D-Ribulose 5-phosphate => L-3,4-Dihydroxybutan-2-one 4-phosphate. D-Ribulose 5-phosphate <=> L-3,4-Dihydroxybutan-2-one 4-phosphate + Formate (R07281, EC 4.1.99.12). Catalysed by 3,4-dihydroxy 2-butanone 4-phosphate synthase: ribB (LI66_19340).
(6) 5-Amino-6-(1-D-ribitylamino)uracil + L-3,4-Dihydroxybutan-2-one 4-phosphate => 6,7-Dimethyl-8-(D-ribityl)lumazine. 5-Amino-6-(1-D-ribitylamino)uracil + L-3,4-Dihydroxybutan-2-one 4-phosphate <=> 6,7-Dimethyl-8-(D-ribityl)lumazine + 2 H2O + Orthophosphate (R04457, EC 2.5.1.78). Catalysed by 6,7-dimethyl-8-ribityllumazine synthase: ribH (LI66_04760).
(7) 6,7-Dimethyl-8-(D-ribityl)lumazine => Riboflavin. 2 6,7-Dimethyl-8-(D-ribityl)lumazine <=> Riboflavin + 5-Amino-6-(1-D-ribitylamino)uracil (R00066, EC 2.5.1.9). Catalysed by riboflavin synthase: LI66_09525.
(8) Riboflavin => FMN. ATP + Riboflavin <=> ADP + FMN (R00549, EC 2.7.1.26). Catalysed by riboflavin kinase / FMN adenylyltransferase: LI66_03425.
(9) FMN => FAD. ATP + FMN <=> Diphosphate + FAD (R00161, EC 2.7.7.2). Catalysed by riboflavin kinase / FMN adenylyltransferase: LI66_03425.

Further reactions
* FMN => Riboflavin. FMN + H2O <=> Riboflavin + Orthophosphate (R00548, EC 3.1.3.102, 3.1.3.2). Catalysed by acid phosphatase (class B): LI66_01590; FMN hydrolase / 5-amino-6-(5-phospho-D-ribitylamino)uracil phosphatase: LI66_07090; FMN hydrolase / 5-amino-6-(5-phospho-D-ribitylamino)uracil phosphatase: LI66_00955.
* Riboflavin => Reduced riboflavin. Reduced riboflavin + NADP+ <=> Riboflavin + NADPH + H+ (R05707, EC 1.5.1.41). Catalysed by NAD(P)H-flavin reductase: fre (LI66_01085).
* FMN => Reduced FMN. Reduced FMN + NAD+ <=> FMN + NADH + H+ (R05705, EC 1.5.1.36, 1.5.1.41). Catalysed by flavin reductase (NADH): hpaC (LI66_03015); NAD(P)H-flavin reductase: fre.
* Dimethylallyl phosphate + Reduced FMN => Prenylated FMNH2. Dimethylallyl phosphate + Reduced FMN <=> Prenylated FMNH2 + Orthophosphate (R11225, EC 2.5.1.129). Catalysed by flavin prenyltransferase: LI66_15495, LI66_17785.
* FMN => Reduced FMN. Reduced FMN + NADP+ <=> FMN + NADPH + H+ (R05706, EC 1.5.1.38). Catalysed by FMN reductase: LI66_07650.
* Riboflavin => Reduced riboflavin. Reduced riboflavin + NAD+ <=> Riboflavin + NADH + H+ (R09750, EC 1.5.1.36, 1.5.1.41). Catalysed by flavin reductase (NADH): hpaC; NAD(P)H-flavin reductase: fre.
* FAD => FADH2. FADH2 + NAD+ <=> FAD + NADH + H+ (R09748, EC 1.5.1.36). Catalysed by flavin reductase (NADH): hpaC.
* Dimethylallyl diphosphate => Dimethylallyl phosphate. Dimethylallyl diphosphate + H2O <=> Dimethylallyl phosphate + Orthophosphate (R12896, EC 3.6.1.-). Catalysed by ADP-ribose diphosphatase: nudF (LI66_19290); phosphatase NudJ: LI66_08485.
* Prenol => Dimethylallyl phosphate. Prenol + ATP <=> Dimethylallyl phosphate + ADP (R12897, EC 2.7.1.-). Catalysed by hydroxyethylthiazole kinase: LI66_14720.

Compounds on the reference map, across all species
FAD; GTP; FMN; D-Ribulose 5-phosphate; Dimethylallyl diphosphate; Riboflavin; Ribitol; Reduced riboflavin; 5-Amino-6-(5'-phosphoribosylamino)uracil; 2,5-Diamino-6-(5-phospho-D-ribosylamino)pyrimidin-4(3H)-one; FADH2; Prenol; Lumichrome; Reduced FMN; Dimethylbenzimidazole; 6,7-Dimethyl-8-(D-ribityl)lumazine; 5-Amino-6-(5'-phospho-D-ribitylamino)uracil; 5-Amino-6-(1-D-ribitylamino)uracil; 7-Hydroxy-6-methyl-8-ribityllumazine; L-3,4-Dihydroxybutan-2-one 4-phosphate; 2-Amino-5-formylamino-6-(5-phospho-D-ribosylamino)pyrimidin-4(3H)-one; 2,5-Diamino-6-(5-phospho-D-ribitylamino)pyrimidin-4(3H)-one; Dimethylallyl phosphate; Prenylated FMNH2

Modules complete in this genome
* Riboflavin biosynthesis, plants and bacteria, GTP => riboflavin/FMN/FAD (M00125)

Related pathways
* Pentose phosphate pathway; Pentose and glucuronate interconversions; Purine metabolism; Porphyrin metabolism; Terpenoid backbone biosynthesis
